# Cardiolipin Biosynthesis CL(i-13:0/23:0/24:0/24:0) (SMP0345122)

Organism: Mus musculus
Category: Metabolite Pathway / Metabolic

## Summary
Cardiolipin (CL) is an important component of the inner mitochondrial membrane where it constitutes about 20% of the total lipid composition. It is essential for the optimal function of numerous enzymes that are involved in mitochondrial energy metabolism (Wikipedia). Cardiolipin biosynthesis occurs mainly in the mitochondria, but there also exists an alternative synthesis route for CDP-diacylglycerol that takes place in the endoplasmic reticulum. This second route may supplement this pathway. All membrane-localized enzymes are coloured dark green in the image. First, dihydroxyacetone phosphate (or glycerone phosphate) from glycolysis is used by the cytosolic enzyme glycerol-3-phosphate dehydrogenase [NAD(+)] to synthesize sn-glycerol 3-phosphate. Second, the mitochondrial outer membrane enzyme glycerol-3-phosphate acyltransferase esterifies an acyl-group to the sn-1 position of sn-glycerol 3-phosphate to form 1-acyl-sn-glycerol 3-phosphate (lysophosphatidic acid or LPA). Third, the enzyme 1-acyl-sn-glycerol-3-phosphate acyltransferase converts LPA into phosphatidic acid (PA or 1,2-diacyl-sn-glycerol 3-phosphate) by esterifying an acyl-group to the sn-2 position of the glycerol backbone. PA is then transferred to the inner mitochondrial membrane to continue cardiolipin synthesis. Fourth, magnesium-dependent phosphatidate cytidylyltransferase catalyzes the conversion of PA into CDP-diacylglycerol. Fifth, CDP-diacylglycerol--glycerol-3-phosphate 3-phosphatidyltransferase synthesizes phosphatidylglycerophosphate (PGP). Sixth, phosphatidylglycerophosphatase and protein-tyrosine phosphatase dephosphorylates PGP to form phosphatidylglycerol (PG). Last, cardiolipin synthase catalyzes the synthesis of cardiolipin by transferring a phosphatidyl group from a second CDP-diacylglycerol to PG. It requires a divalent metal cation cofactor.

## Reactions among these elements
1. Dihydroxyacetone phosphate + NADH => Glycerol 3-phosphate + NAD; catalyst: Glycerol-3-phosphate dehydrogenase [NAD(+)], cytoplasmic (Gpd1)
2. Isotridecanoyl-CoA + Glycerol 3-phosphate => Coenzyme A + LysoPA(i-13:0/0:0); catalyst: Glycerol-3-phosphate acyltransferase

## Proteins
Glycerol-3-phosphate dehydrogenase [NAD(+)], cytoplasmic (Gpd1, P13707); Glycerol-3-phosphate dehydrogenase [NAD(+)], cytoplasmic (Gpd1, Q5DTS5); 1-Acyl-sn-glycerol-3-phosphate acyltransferase epsilon (Agpat5, Q9D1E8); 1-acyl-sn-glycerol-3-phosphate acyltransferase epsilon (Agpat5, Q8CGN6); Phosphatidate cytidylyltransferase 2 (Cds2, Q99L43); Phosphatidate cytidylyltransferase 2 (Cds2, Q6NSU1); CDP-diacylglycerol--glycerol-3-phosphate 3-phosphatidyltransferase, mitochondrial (Pgs1, Q8BHF7); CDP-diacylglycerol--glycerol-3-phosphate 3-phosphatidyltransferase, mitochondrial (Pgs1, Q8R4R7); Phosphatidylglycerophosphatase and protein-tyrosine phosphatase 1 (Ptpmt1, Q66GT5); Phosphatidylglycerophosphatase and protein-tyrosine phosphatase 1 (Ptpmt1, Q9D622); Glycerol-3-phosphate acyltransferase; Cardiolipin synthase

## Genes in the diagram
Gpam, Crls1

## Metabolites
CDP-DG(24:0/24:0); Coenzyme A; Cytidine monophosphate; Cytidine triphosphate; Dihydroxyacetone phosphate; Glycerol 3-phosphate; Hydrogen Ion; Isotridecanoyl-CoA; LysoPA(i-13:0/0:0); NAD; NADH; PG(16:0/16:0); Phosphate; Pyrophosphate; Water

## References
PMID 3027100, PMID 3755721, PMID 3015943, PMID 1721057, PMID 16682971, PMID 16141072